GCF_964063415.1_Latilactobacillus_sakei_J33_protein_gapfilled_noO2_appliedMedium (Shinzen31/models_gapfilled): Lysine biosynthesis
Organism: an organism or community that the file does not name
3 reactions and 3 genes.
The model file names no subsystems; reactions are grouped by the subsystem or pathway that their identifiers have in BiGG, VMH, KEGG or MetaCyc, so a group may be only a fragment of its pathway.

reaction | equation | compartment | EC | gene rule | PMID
rxn01973_c0: N-Succinyl-LL-2,6-diaminoheptanedioate amidohydrolase | N-Succinyl-L-2,6-diaminopimelate + H2O ⇌ Succinate + LL-2,6-Diaminopimelate | cytosol | 3.5.1.18 | WP_231953046.1 or WP_231953045.1 | -
rxn03164_c0: UDP-N-acetylmuramoyl-L-alanyl-D-glutamyl-meso-2,6-diaminoheptanedioate:D-alanyl-D-alanine ligase(ADP-forming) | ATP + Ala-Ala + UDP-N-acetylmuramoyl-L-alanyl-D-gamma-glutamyl-meso-2-6-diaminopimelate → ADP + Phosphate + H+ + UDP-N-acetylmuramoyl-L-alanyl-D-glutamyl-6-carboxy-L-lysyl-D-alanyl- D-alanine | cytosol | 6.3.2.10, 6.3.2.15 | WP_061827123.1 | -
rxn03012_c0: rxn03012 | L-2-Amino-6-oxopimelate → tetrahydrodipicolinate + H2O + H+ | cytosol | 3.5.99.- | - | -

Genes: WP_231953046.1, WP_231953045.1, WP_061827123.1